# Folate biosynthesis - Streptococcus pneumoniae SPN034156 (serotype 3)
KEGG pathway spne00790
Organism: Streptococcus pneumoniae SPN034156 (serotype 3) (Prokaryotes > Bacteria > Bacilli > Streptococcus)
The steps and any description are KEGG's general ones. This genome's genes are matched to them by orthology.
Class: Metabolism > Metabolism of cofactors and vitamins

Tetrahydrofolate biosynthesis, GTP => THF (module M00126, partly present):
1. GTP => Formamidopyrimidine nucleoside triphosphate. GTP + H2O <=> Formamidopyrimidine nucleoside triphosphate (R00428, EC 3.5.4.16). Catalysed by GTP cyclohydrolase IA: folE (SPN034156_13650).
2. Formamidopyrimidine nucleoside triphosphate => 2,5-Diaminopyrimidine nucleoside triphosphate. Formamidopyrimidine nucleoside triphosphate + H2O <=> 2,5-Diaminopyrimidine nucleoside triphosphate + Formate (R05046, EC 3.5.4.16). Catalysed by GTP cyclohydrolase IA: folE.
3. 2,5-Diaminopyrimidine nucleoside triphosphate <=> 2,5-Diamino-6-(5'-triphosphoryl-3',4'-trihydroxy-2'-oxopentyl)-amino-4-oxopyrimidine (R05048, EC 3.5.4.16). Catalysed by GTP cyclohydrolase IA: folE.
4. 2,5-Diamino-6-(5'-triphosphoryl-3',4'-trihydroxy-2'-oxopentyl)-amino-4-oxopyrimidine => 7,8-Dihydroneopterin 3'-triphosphate. 7,8-Dihydroneopterin 3'-triphosphate + H2O <=> 2,5-Diamino-6-(5'-triphosphoryl-3',4'-trihydroxy-2'-oxopentyl)-amino-4-oxopyrimidine (R04639, EC 3.5.4.16). Catalysed by GTP cyclohydrolase IA: folE.
5. 7,8-Dihydroneopterin 3'-triphosphate => Dihydroneopterin phosphate. Reaction R04638. No gene is listed for this step.
6. Dihydroneopterin phosphate => 7,8-Dihydroneopterin. Reaction R04621. No gene is listed for this step.
7. 7,8-Dihydroneopterin => 6-(Hydroxymethyl)-7,8-dihydropterin. 7,8-Dihydroneopterin <=> Glycolaldehyde + 6-(Hydroxymethyl)-7,8-dihydropterin (R03504, EC 4.1.2.25). Catalysed by dihydroneopterin aldolase / 2-amino-4-hydroxy-6-hydroxymethyldihydropteridine diphosphokinase: SPN034156_13660.
8. 6-(Hydroxymethyl)-7,8-dihydropterin => 6-Hydroxymethyl-7,8-dihydropterin diphosphate. ATP + 6-(Hydroxymethyl)-7,8-dihydropterin <=> AMP + 6-Hydroxymethyl-7,8-dihydropterin diphosphate (R03503, EC 2.7.6.3). Catalysed by dihydroneopterin aldolase / 2-amino-4-hydroxy-6-hydroxymethyldihydropteridine diphosphokinase: SPN034156_13660.
9. From the product of step 7: 6-(Hydroxymethyl)-7,8-dihydropterin => Dihydropteroate. 6-(Hydroxymethyl)-7,8-dihydropterin + 4-Aminobenzoate <=> Dihydropteroate + H2O (R03066, EC 2.5.1.15). Catalysed by dihydropteroate synthase: folP (SPN034156_13630).
10. From the product of step 8: 6-Hydroxymethyl-7,8-dihydropterin diphosphate => Dihydropteroate. 6-Hydroxymethyl-7,8-dihydropterin diphosphate + 4-Aminobenzoate <=> Diphosphate + Dihydropteroate (R03067, EC 2.5.1.15). Catalysed by dihydropteroate synthase: folP.
11. Dihydropteroate => Dihydrofolate. ATP + Dihydropteroate + L-Glutamate <=> ADP + Orthophosphate + Dihydrofolate (R02237, EC 6.3.2.12, 6.3.2.17). Catalysed by dihydrofolate synthase / folylpolyglutamate synthase: SPN034156_12780, folC (SPN034156_13640).
12. Dihydrofolate <=> Tetrahydrofolate. Tetrahydrofolate + NAD+ <=> Dihydrofolate + NADH + H+ (R00936, EC 1.5.1.3). Catalysed by dihydrofolate reductase: dyr (SPN034156_04680). Alternatively: Tetrahydrofolate + NADP+ <=> Dihydrofolate + NADPH + H+ (R00939, EC 1.5.1.3). Catalysed by dihydrofolate reductase: dyr.

Further reactions:
GTP => 2,5-Diamino-6-(5-phospho-D-ribosylamino)pyrimidin-4(3H)-one. GTP + 4 H2O <=> Formate + 2,5-Diamino-6-(5-phospho-D-ribosylamino)pyrimidin-4(3H)-one + 2 Orthophosphate (R00425, EC 3.5.4.25). Catalysed by 3,4-dihydroxy 2-butanone 4-phosphate synthase / GTP cyclohydrolase II: ribA (SPN034156_12610).
7-Cyano-7-carbaguanine => 7-Aminomethyl-7-carbaguanine. 7-Aminomethyl-7-carbaguanine + 2 NADP+ <=> 7-Cyano-7-carbaguanine + 2 NADPH + 2 H+ (R07605, EC 1.7.1.13). Catalysed by 7-cyano-7-deazaguanine reductase: SPN034156_06370.
Dihydrofolate <=> Folate. Dihydrofolate + NAD+ <=> Folate + NADH + H+ (R02235, EC 1.5.1.3). Catalysed by dihydrofolate reductase: dyr.
Folate => Tetrahydrofolate. Tetrahydrofolate + 2 NAD+ <=> Folate + 2 NADH + 2 H+ (R00937, EC 1.5.1.3). Catalysed by dihydrofolate reductase: dyr.
Tetrahydrofolate <=> THF-L-glutamate. ATP + Tetrahydrofolate + L-Glutamate <=> ADP + Orthophosphate + THF-L-glutamate (R00942, EC 6.3.2.17). Catalysed by dihydrofolate synthase / folylpolyglutamate synthase: SPN034156_12780, folC.
Folate => Tetrahydrofolate. Tetrahydrofolate + 2 NADP+ <=> Folate + 2 NADPH + 2 H+ (R00940, EC 1.5.1.3). Catalysed by dihydrofolate reductase: dyr.
Dihydrofolate <=> Folate. Dihydrofolate + NADP+ <=> Folate + NADPH + H+ (R02236, EC 1.5.1.3). Catalysed by dihydrofolate reductase: dyr.
7,8-Dihydrobiopterin => Tetrahydrobiopterin. Tetrahydrobiopterin + NADP+ <=> 7,8-Dihydrobiopterin + NADPH + H+ (R11765, EC 1.5.1.3). Catalysed by dihydrofolate reductase: dyr.
Chorismate => 4-Amino-4-deoxychorismate. Chorismate + L-Glutamine <=> 4-Amino-4-deoxychorismate + L-Glutamate (R01716, EC 2.6.1.85). Catalysed by para-aminobenzoate synthetase / 4-amino-4-deoxychorismate lyase: pabB (SPN034156_16590).
4-Amino-4-deoxychorismate => 4-Aminobenzoate. 4-Amino-4-deoxychorismate <=> 4-Aminobenzoate + Pyruvate (R05553, EC 4.1.3.38). Catalysed by para-aminobenzoate synthetase / 4-amino-4-deoxychorismate lyase: pabB.
THF-polyglutamate <=> THF-polyglutamate. ATP + THF-polyglutamate(n) + L-Glutamate <=> ADP + Orthophosphate + THF-polyglutamate(n+1) (R04241, EC 6.3.2.17). Catalysed by dihydrofolate synthase / folylpolyglutamate synthase: SPN034156_12780, folC.
